One subsystem of SRR9274948.asm1 (Gibbons-Lab/2021_microbiome_course_data), a genome-scale metabolic model of an organism or community that the file does not name: 4 reactions and 1 gene.
The model file names no subsystems; reactions are grouped by the subsystem or pathway that their identifiers have in BiGG, VMH, KEGG or MetaCyc, so a group may be only a fragment of its pathway.

1. Hydroxymethylglutaryl CoA reductase, EC 1.1.1.34
   Coenzyme A + R Mevalonate + 2 Nicotinamide adenine dinucleotide phosphate <-> 2 H+ + Hydroxymethylglutaryl CoA + 2 Nicotinamide adenine dinucleotide phosphate - reduced  (cytosol)

2. Mevalonate kinase  atp, EC 2.7.1.36
   ATP + R Mevalonate -> R 5 Phosphomevalonate + ADP + H+  (cytosol)
   Genes: k141_65_6

3. Phosphomevalonate kinase, EC 2.7.4.2
   R 5 Phosphomevalonate + ATP -> R 5 Diphosphomevalonate + ADP  (cytosol)

4. Diphosphomevalonate decarboxylase, EC 4.1.1.33
   R 5 Diphosphomevalonate + ATP -> ADP + CO2 + Isopentenyl diphosphate + Phosphate  (cytosol)

Subsystem: Sterol Biosynthesis